Glutathione metabolism in Shewanella frigidimarina (strain NCIMB 400)
Subsystem of Path2Models BMID000000140549, a genome-scale metabolic model of Shewanella frigidimarina (strain NCIMB 400). It holds 19 reactions and 36 genes.
The model assigns no subsystems; reactions are grouped by the KEGG pathway of their KEGG reaction, so a group may be only a fragment of its pathway. Arrows are two-way because the pipeline did not curate directions.

1. 6-phospho-D-gluconate:NADP+ 2-oxidoreductase (decarboxylating) (MNXR2793_i), EC 1.1.1.-, 1.1.1.44
   CO(2) + D-ribulose 5-phosphate(2-) + NADPH <=> 6-phosphonatooxy-D-gluconate + NADP(+)  (intracellular)
   Genes: gndA or MetaCyc_GIXS_2835_MONOMER or MetaCyc_GIXS_2154_MONOMER

2. D-glucose-6-phosphate:NADP+ 1-oxidoreductase (MNXR2456_i), EC 1.1.1.49
   H(+) + 6-O-phosphono-D-glucono-1,5-lactone + NADPH <=> NADP(+) + beta-D-glucose 6-phosphate(2-)  (intracellular)
   Genes: zwf or MetaCyc_GIXS_1961_MONOMER

3. Isocitrate:NADP+ oxidoreductase (decarboxylating) (MNXR31729_i), EC 1.1.1.42
   CO(2) + 2-oxoglutarate + NADPH <=> NADP(+) + isocitrate(3-)  (intracellular)
   Genes: SFRI_RS11635 or SFRI_RS14380

4. glutathione:NADP+ oxidoreductase (MNXR2826_i), EC 1.6.4.2, 1.8.1.7
   H(+) + glutathione disulfide(2-) + NADPH <=> NADP(+) + 2 glutathione  (intracellular)
   Genes: gorA or MetaCyc_GIXS_4006_MONOMER

5. glutathione:hydrogen-peroxide oxidoreductase (MNXR2828_i), EC 1.11.1.9
   hydrogen peroxide + 2 glutathione <=> glutathione disulfide(2-) + 2 H2O  (intracellular)
   Genes: SFRI_RS14305 or SFRI_RS14750 or MetaCyc_GIXS_2875_MONOMER

6. glutathione:lipid-hydroperoxide oxidoreductase (MNXR59453_i), EC 1.11.1.12
   lipid + glutathione disulfide(2-) + 2 H2O <=> alkyl hydroperoxide + 2 glutathione  (intracellular)
   Genes: MetaCyc_GIXS_2875_MONOMER

7. gamma-L-glutamyl-L-cysteine:glycine ligase (ADP-forming) (MNXR2832_i), EC 6.3.2.3
   H(+) + glutathione + ADP + phosphate <=> glycine + ATP + L-gamma-glutamyl-L-cysteinate(1-)  (intracellular)
   Genes: gshB or SFRI_RS12910 or MetaCyc_GIXS_3546_MONOMER or MetaCyc_GIXS_565_MONOMER or MetaCyc_GIXS_2597_MONOMER

8. L-glutamate:L-cysteine gamma-ligase (ADP-forming) (MNXR32879_i), EC 6.3.2.2
   H(+) + L-gamma-glutamyl-L-cysteinate(1-) + ADP + phosphate <=> ATP + L-cysteine zwitterion + L-glutamate  (intracellular)
   Genes: gshA or gshA or MetaCyc_GIXS_1121_MONOMER or MetaCyc_GIXS_3547_MONOMER

9. L-cysteinylglycine dipeptidase (MNXR718_i), EC 3.4.11.1, 3.4.11.2, 3.4.11.23, 3.4.13.-, 3.4.13.18, 3.4.13.3
   H2O + L-cysteinylglycine <=> glycine + L-cysteine zwitterion  (intracellular)
   Genes: pepN or pepN or pepA or SFRI_RS04950 or pepB or SFRI_RS04945 or MetaCyc_GIXS_2310_MONOMER

10. R04951 (MNXR15854_i), EC 3.4.11.1, 3.4.11.2, 3.4.11.23, 3.4.13.-
   H2O + R-S-Cysteinylglycine <=> S-alkyl-L-cysteine + glycine  (intracellular)
   Genes: pepN or pepN or pepA or SFRI_RS04950 or pepB or SFRI_RS04945

11. (5-Glutamyl)-peptide:amino-acid 5-glutamyltransferase (MNXR48635_i), EC 2.3.2.2
   H2O + R-S-Glutathione <=> H(+) + R-S-Cysteinylglycine + L-glutamate  (intracellular)
   Genes: ggt

12. glutathione gamma-glutamylaminopeptidase (MNXR31648_i), EC 2.3.2.2, 3.4.11.4, 3.4.19.13
   H2O + glutathione <=> L-cysteinylglycine + L-glutamate  (intracellular)
   Genes: ggt

13. glutathione:L-amino-acid 5-glutamyltransferase (MNXR54737_i), EC 2.3.2.2
   H(+) + an L-amino acid + glutathione <=> 5-L-glutamyl amino acid + L-cysteinylglycine  (intracellular)
   Genes: ggt or MetaCyc_GIXS_2413_MONOMER

14. (5-L-Glutamyl)-L-amino-acid 5-glutamyltransferase (cyclizing) (MNXR54280_i), EC 2.3.2.4
   H(+) + an L-amino acid + 5-oxo-L-prolinate <=> 5-L-glutamyl amino acid  (intracellular)

15. 5-oxo-L-proline amidohydrolase (ATP-hydrolysing) (MNXR33124_i), EC 3.5.2.9
   2 H2O + ATP + 5-oxo-L-prolinate <=> H(+) + ADP + L-glutamate + phosphate  (intracellular)

16. RX:glutathione R-transferase (MNXR51629_i), EC 2.5.1.18
   hexyl group + R-S-Glutathione <=> glutathione + RX  (intracellular)
   Genes: SFRI_RS04315 or SFRI_RS07570 or SFRI_RS08310 or SFRI_RS11105 or SFRI_RS14340

17. S-adenosylmethioninamine:spermidine 3-aminopropyltransferase (MNXR4895_i), EC 2.5.1.16, 2.5.1.22
   H(+) + 5'-S-methyl-5'-thioadenosine + spermine(4+) <=> spermidine(3+) + S-adenosylmethioninaminium  (intracellular)
   Genes: SFRI_RS16835

18. S-adenosylmethioninamine:putrescine 3-aminopropyltransferase (MNXR4892_i), EC 2.5.1.16
   H(+) + spermidine(3+) + 5'-S-methyl-5'-thioadenosine <=> putrescine + S-adenosylmethioninaminium  (intracellular)
   Genes: SFRI_RS16835 or MetaCyc_GIXS_544_MONOMER or MetaCyc_GIXS_3378_MONOMER

19. S-adenosylmethioninamine:cadaverine 3-aminopropyltransferase (MNXR60752_i), EC 2.5.1.16
   H(+) + 5'-S-methyl-5'-thioadenosine + aminopropylcadaverine <=> S-adenosylmethioninaminium + cadaverine  (intracellular)
   Genes: SFRI_RS16835

Genes: gndA, MetaCyc_GIXS_2835_MONOMER, MetaCyc_GIXS_2154_MONOMER, zwf, MetaCyc_GIXS_1961_MONOMER, SFRI_RS16835, MetaCyc_GIXS_544_MONOMER, MetaCyc_GIXS_3378_MONOMER, pepN, pepA, SFRI_RS04950, pepB, SFRI_RS04945, ggt, SFRI_RS14305, SFRI_RS14750, MetaCyc_GIXS_2875_MONOMER, SFRI_RS11635, SFRI_RS14380, gshB, SFRI_RS12910, MetaCyc_GIXS_3546_MONOMER, MetaCyc_GIXS_565_MONOMER, MetaCyc_GIXS_2597_MONOMER, gshA, MetaCyc_GIXS_1121_MONOMER, MetaCyc_GIXS_3547_MONOMER, MetaCyc_GIXS_2310_MONOMER, MetaCyc_GIXS_2413_MONOMER, SFRI_RS04315, SFRI_RS07570, SFRI_RS08310, SFRI_RS11105, SFRI_RS14340, gorA, MetaCyc_GIXS_4006_MONOMER